Cardiolipin Biosynthesis CL(18:1(9Z)/20:2(11Z,14Z)/16:0/18:0) (SMP0292599)

Organism: Mus musculus
Category: Metabolite Pathway / Metabolic

Reactions among these elements:
1. Dihydroxyacetone phosphate + NADH => Glycerol 3-phosphate + NAD; enzyme: Glycerol-3-phosphate dehydrogenase [NAD(+)], cytoplasmic (Gpd1)
2. Oleoyl-CoA + Glycerol 3-phosphate => Coenzyme A + LysoPA(18:1(9Z)/0:0); enzyme: Glycerol-3-phosphate acyltransferase (Gpam), glycerol-3-phosphate acyltransferase
3. LysoPA(18:1(9Z)/0:0) + Eicosadienoyl-CoA => Coenzyme A + PA(18:1(9Z)/20:2(11Z,14Z)); enzyme: 1-Acyl-sn-glycerol-3-phosphate acyltransferase epsilon

Proteins:
Glycerol-3-phosphate dehydrogenase [NAD(+)], cytoplasmic (Gpd1, P13707); Glycerol-3-phosphate dehydrogenase [NAD(+)], cytoplasmic (Gpd1, Q5DTS5); 1-Acyl-sn-glycerol-3-phosphate acyltransferase epsilon (Agpat5, Q9D1E8); 1-acyl-sn-glycerol-3-phosphate acyltransferase epsilon (Agpat5, Q8CGN6); Phosphatidate cytidylyltransferase 2 (Cds2, Q99L43); Phosphatidate cytidylyltransferase 2 (Cds2, Q6NSU1); CDP-diacylglycerol--glycerol-3-phosphate 3-phosphatidyltransferase, mitochondrial (Pgs1, Q8BHF7); CDP-diacylglycerol--glycerol-3-phosphate 3-phosphatidyltransferase, mitochondrial (Pgs1, Q8R4R7); Phosphatidylglycerophosphatase and protein-tyrosine phosphatase 1 (Ptpmt1, Q66GT5); Phosphatidylglycerophosphatase and protein-tyrosine phosphatase 1 (Ptpmt1, Q9D622); Glycerol-3-phosphate acyltransferase; Cardiolipin synthase

Genes in the diagram:
Gpam, Crls1

Metabolites:
CDP-DG(16:0/18:0); Coenzyme A; Cytidine monophosphate; Cytidine triphosphate; Dihydroxyacetone phosphate; Eicosadienoyl-CoA; Glycerol 3-phosphate; Hydrogen Ion; LysoPA(18:1(9Z)/0:0); NAD; NADH; Oleoyl-CoA; PA(18:1(9Z)/20:2(11Z,14Z)); PG(16:0/16:0); Phosphate; Pyrophosphate; Water

Description:
Cardiolipin (CL) is an important component of the inner mitochondrial membrane where it constitutes about 20% of the total lipid composition. It is essential for the optimal function of numerous enzymes that are involved in mitochondrial energy metabolism (Wikipedia). Cardiolipin biosynthesis occurs mainly in the mitochondria, but there also exists an alternative synthesis route for CDP-diacylglycerol that takes place in the endoplasmic reticulum. This second route may supplement this pathway. All membrane-localized enzymes are coloured dark green in the image. First, dihydroxyacetone phosphate (or glycerone phosphate) from glycolysis is used by the cytosolic enzyme glycerol-3-phosphate dehydrogenase [NAD(+)] to synthesize sn-glycerol 3-phosphate. Second, the mitochondrial outer membrane enzyme glycerol-3-phosphate acyltransferase esterifies an acyl-group to the sn-1 position of sn-glycerol 3-phosphate to form 1-acyl-sn-glycerol 3-phosphate (lysophosphatidic acid or LPA). Third, the enzyme 1-acyl-sn-glycerol-3-phosphate acyltransferase converts LPA into phosphatidic acid (PA or 1,2-diacyl-sn-glycerol 3-phosphate) by esterifying an acyl-group to the sn-2 position of the glycerol backbone. PA is then transferred to the inner mitochondrial membrane to continue cardiolipin synthesis. Fourth, magnesium-dependent phosphatidate cytidylyltransferase catalyzes the conversion of PA into CDP-diacylglycerol. Fifth, CDP-diacylglycerol--glycerol-3-phosphate 3-phosphatidyltransferase synthesizes phosphatidylglycerophosphate (PGP). Sixth, phosphatidylglycerophosphatase and protein-tyrosine phosphatase dephosphorylates PGP to form phosphatidylglycerol (PG). Last, cardiolipin synthase catalyzes the synthesis of cardiolipin by transferring a phosphatidyl group from a second CDP-diacylglycerol to PG. It requires a divalent metal cation cofactor.

References:
PMID 3027100, PMID 3755721, PMID 3015943, PMID 1721057, PMID 16682971, PMID 16141072